One subsystem of AGORA2 Staphylococcus aureus subsp aureus IS 122, a genome-scale metabolic model of Staphylococcus aureus subsp aureus IS 122, version 2.01: 3 reactions and 5 genes.

- Nicotinamide adenine dinucleotide + Prephenate => 3-(4-hydroxyphenyl)pyruvate + Carbon dioxide + Nicotinamide adenine dinucleotide - reduced in the cytosol. prephenate dehydrogenase (EC 1.3.1.12), encoded by 904783.3.1983_15.peg.
- 2-Oxoglutarate + L-tyrosine <=> 3-(4-hydroxyphenyl)pyruvate + L-glutamate in the cytosol. Tyrosine Transaminase (EC 2.6.1.1, 2.6.1.5, 2.6.1.57, 2.6.1.9), encoded by 904783.3.124_17.peg or 904783.3.2517_21.peg or 904783.3.609_21.peg.
- Nicotinamide adenine dinucleotide phosphate + Prephenate => 3-(4-hydroxyphenyl)pyruvate + Carbon dioxide + Nicotinamide adenine dinucleotide phosphate - reduced in the cytosol. PrephenateNADP+ oxidoreductase(decarboxylating) (EC 1.3.1.13), encoded by IS122_RS14250.

Subsystem: Tyrosine metabolism